A KEGG organism pathway
Organism: Pectobacterium carotovorum subsp. carotovorum PC1 (Prokaryotes > Bacteria > Enterobacteria > Pectobacterium)
Genes are placed on KEGG's reference pathway by orthology. The organism may not use every step.

Reaction sequence 1 (genes listed for only part of it)
(1) GTP => Formamidopyrimidine nucleoside triphosphate. GTP + H2O <=> Formamidopyrimidine nucleoside triphosphate (R00428, EC 3.5.4.16). Catalysed by GTP cyclohydrolase IA: PC1_1670.
(2) Formamidopyrimidine nucleoside triphosphate => 2,5-Diaminopyrimidine nucleoside triphosphate. Formamidopyrimidine nucleoside triphosphate + H2O <=> 2,5-Diaminopyrimidine nucleoside triphosphate + Formate (R05046, EC 3.5.4.16). Catalysed by GTP cyclohydrolase IA: PC1_1670.
(3) 2,5-Diaminopyrimidine nucleoside triphosphate <=> 2,5-Diamino-6-(5'-triphosphoryl-3',4'-trihydroxy-2'-oxopentyl)-amino-4-oxopyrimidine (R05048, EC 3.5.4.16). Catalysed by GTP cyclohydrolase IA: PC1_1670.
(4) 2,5-Diamino-6-(5'-triphosphoryl-3',4'-trihydroxy-2'-oxopentyl)-amino-4-oxopyrimidine => 7,8-Dihydroneopterin 3'-triphosphate. 7,8-Dihydroneopterin 3'-triphosphate + H2O <=> 2,5-Diamino-6-(5'-triphosphoryl-3',4'-trihydroxy-2'-oxopentyl)-amino-4-oxopyrimidine (R04639, EC 3.5.4.16). Catalysed by GTP cyclohydrolase IA: PC1_1670.
(5) 7,8-Dihydroneopterin 3'-triphosphate => Dihydroneopterin phosphate. 7,8-Dihydroneopterin 3'-triphosphate + H2O <=> Dihydroneopterin phosphate + Diphosphate (R04638, EC 3.6.1.67). Catalysed by dihydroneopterin triphosphate diphosphatase: PC1_2899, PC1_1816.
(6) Dihydroneopterin phosphate => 7,8-Dihydroneopterin. Reaction R04621. No gene is listed for this step.
- Alternative to steps 5-6: 7,8-Dihydroneopterin 3'-triphosphate => 7,8-Dihydroneopterin. 7,8-Dihydroneopterin 3'-triphosphate + 3 H2O <=> 7,8-Dihydroneopterin + 3 Orthophosphate (R04620, EC 3.1.3.1). Catalysed by alkaline phosphatase: PC1_3920.
(7) 7,8-Dihydroneopterin => 6-(Hydroxymethyl)-7,8-dihydropterin. 7,8-Dihydroneopterin <=> Glycolaldehyde + 6-(Hydroxymethyl)-7,8-dihydropterin (R03504, EC 4.1.2.25). Catalysed by 7,8-dihydroneopterin aldolase/epimerase/oxygenase: PC1_3410.
(8) 6-(Hydroxymethyl)-7,8-dihydropterin => 6-Hydroxymethyl-7,8-dihydropterin diphosphate. ATP + 6-(Hydroxymethyl)-7,8-dihydropterin <=> AMP + 6-Hydroxymethyl-7,8-dihydropterin diphosphate (R03503, EC 2.7.6.3). Catalysed by 2-amino-4-hydroxy-6-hydroxymethyldihydropteridine diphosphokinase: PC1_3117.
(9) From the product of step 7: 6-(Hydroxymethyl)-7,8-dihydropterin => Dihydropteroate. 6-(Hydroxymethyl)-7,8-dihydropterin + 4-Aminobenzoate <=> Dihydropteroate + H2O (R03066, EC 2.5.1.15). Catalysed by dihydropteroate synthase: PC1_0567.
(10) From the product of step 8: 6-Hydroxymethyl-7,8-dihydropterin diphosphate => Dihydropteroate. 6-Hydroxymethyl-7,8-dihydropterin diphosphate + 4-Aminobenzoate <=> Diphosphate + Dihydropteroate (R03067, EC 2.5.1.15). Catalysed by dihydropteroate synthase: PC1_0567.
(11) Dihydropteroate => Dihydrofolate. ATP + Dihydropteroate + L-Glutamate <=> ADP + Orthophosphate + Dihydrofolate (R02237, EC 6.3.2.12, 6.3.2.17). Catalysed by dihydrofolate synthase / folylpolyglutamate synthase: PC1_2797.
(12) Dihydrofolate <=> Tetrahydrofolate. Tetrahydrofolate + NAD+ <=> Dihydrofolate + NADH + H+ (R00936, EC 1.5.1.3). Catalysed by dihydrofolate reductase: PC1_3641; dihydromonapterin reductase / dihydrofolate reductase: PC1_2270. Alternatively: Tetrahydrofolate + NADP+ <=> Dihydrofolate + NADPH + H+ (R00939, EC 1.5.1.3). Catalysed by dihydrofolate reductase: PC1_3641; dihydromonapterin reductase / dihydrofolate reductase: PC1_2270.

Reaction sequence 2
(1) GTP => Formamidopyrimidine nucleoside triphosphate. Reaction R00428 (PC1_1670), as in step 1 of reaction sequence 1.
(2) Formamidopyrimidine nucleoside triphosphate => 2,5-Diaminopyrimidine nucleoside triphosphate. Reaction R05046 (PC1_1670), as in step 2 of reaction sequence 1.
(3) 2,5-Diaminopyrimidine nucleoside triphosphate => 2,5-Diamino-6-(5'-triphosphoryl-3',4'-trihydroxy-2'-oxopentyl)-amino-4-oxopyrimidine. Reaction R05048 (PC1_1670), as in step 3 of reaction sequence 1.
(4) 2,5-Diamino-6-(5'-triphosphoryl-3',4'-trihydroxy-2'-oxopentyl)-amino-4-oxopyrimidine => 7,8-Dihydroneopterin 3'-triphosphate. Reaction R04639 (PC1_1670), as in step 4 of reaction sequence 1.
(5) 7,8-Dihydroneopterin 3'-triphosphate => 6-Carboxy-5,6,7,8-tetrahydropterin. 7,8-Dihydroneopterin 3'-triphosphate + H2O <=> 6-Carboxy-5,6,7,8-tetrahydropterin + Acetaldehyde + Triphosphate (R09959, EC 4.1.2.50). Catalysed by 6-pyruvoyltetrahydropterin/6-carboxytetrahydropterin synthase: PC1_3372.
(6) 6-Carboxy-5,6,7,8-tetrahydropterin => 7-Carboxy-7-carbaguanine. 6-Carboxy-5,6,7,8-tetrahydropterin <=> 7-Carboxy-7-carbaguanine + Ammonia (R10002, EC 4.3.99.3). Catalysed by 7-carboxy-7-deazaguanine synthase: PC1_3374.
(7) 7-Carboxy-7-carbaguanine => 7-Cyano-7-carbaguanine. 2 ATP + Ammonia + 7-Carboxy-7-carbaguanine <=> 2 AMP + 2 Diphosphate + 7-Cyano-7-carbaguanine (R09978, EC 6.3.4.20). Catalysed by 7-cyano-7-deazaguanine synthase: PC1_1055.
(8) 7-Cyano-7-carbaguanine => 7-Aminomethyl-7-carbaguanine. 7-Aminomethyl-7-carbaguanine + 2 NADP+ <=> 7-Cyano-7-carbaguanine + 2 NADPH + 2 H+ (R07605, EC 1.7.1.13). Catalysed by 7-cyano-7-deazaguanine reductase: PC1_0932.

Reaction sequence 3
(1) GTP => (8S)-3',8-Cyclo-7,8-dihydroguanosine 5'-triphosphate. GTP + S-Adenosyl-L-methionine + Reduced acceptor <=> (8S)-3',8-Cyclo-7,8-dihydroguanosine 5'-triphosphate + 5'-Deoxyadenosine + L-Methionine + Acceptor (R09394, EC 4.1.99.22). Catalysed by GTP 3',8-cyclase: PC1_1512.
(2) (8S)-3',8-Cyclo-7,8-dihydroguanosine 5'-triphosphate => Precursor Z. (8S)-3',8-Cyclo-7,8-dihydroguanosine 5'-triphosphate + H2O <=> Precursor Z + Diphosphate (R11372, EC 4.6.1.17). Catalysed by cyclic pyranopterin monophosphate synthase: PC1_1514.
(3) Precursor Z => Molybdopterin. Precursor Z + 2 Thiocarboxy-[sulfur-carrier protein] <=> Molybdopterin + 2 Sulfur-carrier protein (R09395, EC 2.8.1.12). Catalysed by molybdopterin synthase catalytic subunit: PC1_1516.
(4) Molybdopterin => Adenylated molybdopterin. ATP + Molybdopterin <=> Diphosphate + Adenylated molybdopterin (R09726, EC 2.7.7.75). Catalysed by molybdopterin adenylyltransferase: PC1_1513; molybdopterin adenylyltransferase: PC1_3662.
(5) Adenylated molybdopterin => Molybdoenzyme molybdenum cofactor. Adenylated molybdopterin + Molybdate <=> Molybdoenzyme molybdenum cofactor + AMP + H2O (R09735, EC 2.10.1.1). Catalysed by molybdopterin molybdotransferase: PC1_1489.

Further reactions
- GTP => 2,5-Diamino-6-(5-phospho-D-ribosylamino)pyrimidin-4(3H)-one. GTP + 4 H2O <=> Formate + 2,5-Diamino-6-(5-phospho-D-ribosylamino)pyrimidin-4(3H)-one + 2 Orthophosphate (R00425, EC 3.5.4.25). Catalysed by GTP cyclohydrolase II: PC1_2371.
- 7,8-Dihydroneopterin 3'-triphosphate => 6-Pyruvoyltetrahydropterin. 7,8-Dihydroneopterin 3'-triphosphate <=> 6-Pyruvoyltetrahydropterin + Triphosphate (R04286, EC 4.2.3.12). Catalysed by 6-pyruvoyltetrahydropterin/6-carboxytetrahydropterin synthase: PC1_3372.
- 7,8-Dihydroneopterin 3'-triphosphate <=> 7,8-Dihydromonapterin 3'-triphosphate (R11082, EC 5.1.99.7). Catalysed by D-erythro-7,8-dihydroneopterin triphosphate epimerase: PC1_2785.
- 7,8-Dihydroneopterin => 7,8-Dihydroxanthopterin. 7,8-Dihydroneopterin + Oxygen <=> 7,8-Dihydroxanthopterin + Formate + Glycolaldehyde (R11037, EC 1.13.11.81). Catalysed by 7,8-dihydroneopterin aldolase/epimerase/oxygenase: PC1_3410.
- 7,8-Dihydroneopterin <=> 7,8-Dihydromonapterin (R11073, EC 5.1.99.8). Catalysed by 7,8-dihydroneopterin aldolase/epimerase/oxygenase: PC1_3410.
- 7,8-Dihydromonapterin => 5,6,7,8-Tetrahydromonapterin. 5,6,7,8-Tetrahydromonapterin + NADP+ <=> 7,8-Dihydromonapterin + NADPH + H+ (R11019, EC 1.5.1.50). Catalysed by dihydromonapterin reductase / dihydrofolate reductase: PC1_2270.
- Dihydrofolate <=> Folate. Dihydrofolate + NAD+ <=> Folate + NADH + H+ (R02235, EC 1.5.1.3). Catalysed by dihydrofolate reductase: PC1_3641.
- Folate => Tetrahydrofolate. Tetrahydrofolate + 2 NAD+ <=> Folate + 2 NADH + 2 H+ (R00937, EC 1.5.1.3). Catalysed by dihydrofolate reductase: PC1_3641.
- Tetrahydrofolate <=> THF-L-glutamate. ATP + Tetrahydrofolate + L-Glutamate <=> ADP + Orthophosphate + THF-L-glutamate (R00942, EC 6.3.2.17). Catalysed by dihydrofolate synthase / folylpolyglutamate synthase: PC1_2797.
- Folate => Tetrahydrofolate. Tetrahydrofolate + 2 NADP+ <=> Folate + 2 NADPH + 2 H+ (R00940, EC 1.5.1.3). Catalysed by dihydrofolate reductase: PC1_3641.
- Dihydrofolate <=> Folate. Dihydrofolate + NADP+ <=> Folate + NADPH + H+ (R02236, EC 1.5.1.3). Catalysed by dihydrofolate reductase: PC1_3641.
- 7,8-Dihydrobiopterin => Tetrahydrobiopterin. Tetrahydrobiopterin + NADP+ <=> 7,8-Dihydrobiopterin + NADPH + H+ (R11765, EC 1.5.1.3). Catalysed by dihydrofolate reductase: PC1_3641.
- Molybdoenzyme molybdenum cofactor => Guanylyl molybdenum cofactor. Molybdoenzyme molybdenum cofactor + GTP <=> Guanylyl molybdenum cofactor + Diphosphate (R11581, EC 2.7.7.77). Catalysed by molybdenum cofactor guanylyltransferase: PC1_4231.
- Molybdoenzyme molybdenum cofactor => Thio-molybdenum cofactor. Molybdoenzyme molybdenum cofactor + L-Cysteine + Reduced acceptor + H+ <=> Thio-molybdenum cofactor + L-Alanine + H2O + Acceptor (R11583, EC 2.8.1.9). Catalysed by molybdenum cofactor sulfurtransferase: PC1_2018.
- Chorismate => 4-Amino-4-deoxychorismate. Chorismate + L-Glutamine <=> 4-Amino-4-deoxychorismate + L-Glutamate (R01716, EC 2.6.1.85). Catalysed by para-aminobenzoate synthetase component II: PC1_3855; para-aminobenzoate synthetase component I: PC1_1930.
- 4-Amino-4-deoxychorismate => 4-Aminobenzoate. 4-Amino-4-deoxychorismate <=> 4-Aminobenzoate + Pyruvate (R05553, EC 4.1.3.38). Catalysed by 4-amino-4-deoxychorismate lyase: PC1_2500.
- THF-polyglutamate <=> THF-polyglutamate. ATP + THF-polyglutamate(n) + L-Glutamate <=> ADP + Orthophosphate + THF-polyglutamate(n+1) (R04241, EC 6.3.2.17). Catalysed by dihydrofolate synthase / folylpolyglutamate synthase: PC1_2797.

This pathway is Folate biosynthesis - Pectobacterium carotovorum subsp. carotovorum PC1.
KEGG pathway pct00790
Class: Metabolism > Metabolism of cofactors and vitamins

Modules complete in this genome
- Tetrahydrofolate biosynthesis, GTP => THF (M00126)
- Molybdenum cofactor biosynthesis, GTP => molybdenum cofactor (M00880)
- PreQ1 biosynthesis, GTP => 7-Aminomethyl-7-deazaguanine (M00988)
